One subsystem of SRR9220459.asm1 (Gibbons-Lab/2021_microbiome_course_data), a genome-scale metabolic model of an organism or community that the file does not name: 7 reactions and 4 genes.
The model file names no subsystems; reactions are grouped by the subsystem or pathway that their identifiers have in BiGG, VMH, KEGG or MetaCyc, so a group may be only a fragment of its pathway.

reaction | equation | compartment | EC | gene rule | PMID
Glycerate kinase | ATP + (R)-Glycerate -> 3-Phospho-D-glycerate + ADP + H+ | cytosol | - | k141_404_5 | -
Glycerophosphodiester phosphodiesterase (Glycerophosphocholine) | Sn-Glycero-3-phosphocholine + H2O -> Choline + Glycerol 3-phosphate + H+ | extracellular space | - | k141_64_15 | -
Glycerophosphodiester phosphodiesterase (Glycerophosphoethanolamine) | Glycerophosphoglycerol + H2O -> Glycerol 3-phosphate + Glycerol + H+ | extracellular space | - | k141_64_15 | -
Glycerophosphodiester phosphodiesterase (Glycerophosphoserine) | Glycerophosphoserine + H2O -> Glycerol 3-phosphate + H+ + L-Serine | extracellular space | - | k141_64_15 | -
Glycerophosphodiester phosphodiesterase (Glycerophosphoglycerol) | Glycerophosphoglycerol [extracellular space] + H2O [cytosol] -> Glycerol 3-phosphate [cytosol] + Glycerol [cytosol] + H+ [cytosol] | several | - | k141_64_15 | -
Glycerol kinase (reversible) | ATP + Glycerol -> ADP + Glycerol 3-phosphate + H+ | cytosol | - | k141_350_16 | -
NAD diphosphatase, peroxisomal | H2O + NAD+ <-> AMP + NMN + 2 H+ | cytosol | - | k141_381_41 | -

Subsystem: Lipid Metabolism